One subsystem of 2420313.3 (emmamglass/PATHGENN), a genome-scale metabolic model of Enterococcus sp. FDAARGOS_553: 3 reactions and 2 genes.
The model file names no subsystems; reactions are grouped by the subsystem or pathway that their identifiers have in BiGG, VMH, KEGG or MetaCyc, so a group may be only a fragment of its pathway.
Gene identifiers with a prefix, such as llu:AKJ09_01258, appear to be sequence matches in KEGG and can belong to other species.

1. 5-fluoromuconolactone lactonohydrolase, EC 3.1.1.45
   5-Fluoromuconolactone + H2O ⇌ F- + 2 H+ + Maleylacetate  (cytosol)
   Genes: llu:AKJ09_01258

2. 4-fluoromuconolactone lactonohydrolase, EC 3.1.1.45
   4-Fluoromuconolactone + H2O ⇌ 2 H+ + F- + Maleylacetate  (cytosol)
   Genes: llu:AKJ09_01258

3. 4-fluoromuconolactone lyase (decyclizing), EC 5.5.1.1
   4-Fluoromuconolactone → 3-Fluoro-cis,cis-muconate + H+  (cytosol)
   Genes: bge:BC1002_4686

Genes: llu:AKJ09_01258, bge:BC1002_4686

Subsystem: Fluorobenzoate degradation